Transport reactions in Homo sapiens (part 9 of 15)
Subsystem of ecModel_batch (SysBioChalmers/EnzymeConstrained_humanModels), a genome-scale metabolic model of Homo sapiens. It holds 3405 reactions and 360 genes.

1863. (reversible)
   CMP [lysosome] => CMP [cytosol]

1864. (reversible)
   CoA [lysosome] => CoA [cytosol]

1865. (reversible)
   H2O2 [lysosome] => H2O2 [cytosol]

1866. (reversible)
   UDP [lysosome] => UDP [cytosol]

1867. (reversible)
   H2O [Golgi apparatus] => H2O [cytosol]

1868. (reversible)
   GDP [Golgi apparatus] + H+ [Golgi apparatus] => GDP [cytosol] + H+ [cytosol]
   Genes: KPNA6 or XPO7 or XPO6

1869. (reversible)
   O2 [endoplasmic reticulum] => O2 [cytosol]

1870. Sodium/Ammonium Proton Antiporter (reversible)
   Na+ [extracellular] + NH4+ [cytosol] => Na+ [cytosol] + NH4+ [extracellular]
   Genes: SLC9A1

1871. Phosphate Transport, Endoplasmic Reticulum (reversible)
   Pi [cytosol] => Pi [endoplasmic reticulum]
   Genes: SLC37A4

1872. Phosphate Transport In/Out via Na+ Symporter (reversible)
   1.5 Na+ [cytosol] + Pi [cytosol] => 1.5 Na+ [extracellular] + Pi [extracellular]
   Genes: SLC20A1 or SLC20A2

1873. Transport of Ubiquinone into Mitochondria (reversible)
   ubiquinone [mitochondria] => ubiquinone [cytosol]

1874. Transport of S-Adenosyl-L-Methionine, Paracellular Transport (reversible), EC 3.1.1.4
   SAM [extracellular] => SAM [cytosol]

1875. (reversible)
   CO2 [mitochondria] => CO2 [cytosol]

1876. (reversible)
   O2 [peroxisome] => O2 [cytosol]

1877. (reversible)
   H+ [nucleus] => H+ [cytosol]

1878. Transport of NAD into Mitochondria (reversible)
   NAD+ [mitochondria] => NAD+ [cytosol]

1879. (reversible)
   H+ [Golgi apparatus] => H+ [cytosol]

1880. (No1)
   cholate [peroxisome] + 0.00017815 prot_Q9Y2P5 [extracellular] => cholate [cytosol]
   Genes: SLC27A5

1881. (No1)
   cholate [mitochondria] + 0.00017815 prot_Q9Y2P5 [extracellular] => cholate [cytosol]
   Genes: SLC27A5

1882. (No1)
   NADH [mitochondria] + NADP+ [mitochondria] + H+ [inner mitochondria] + 3.4e-06 prot_Q13423 [extracellular] => H+ [mitochondria] + NAD+ [mitochondria] + NADPH [mitochondria]
   Genes: NNT

1883. (arm)
   VLDL => pmet_HMR_0006  (extracellular)
   Genes: MGLL or ABHD12 or SDC1 or HSPG2 or ABHD6 or LPL or GPIHBP1

1884. (No1)
   0.00024582 prot_Q99685 + pmet_HMR_0006 => 10385 TAG-VLDL pool + VLDL remnant  (extracellular)
   Genes: MGLL

1885. (No1)
   H2O + TAG-VLDL pool + 5.7636e-07 prot_P06858 => 1,2-diacylglycerol-VLDL pool + fatty acid-VLDL pool  (extracellular)
   Genes: LPL

1886. (No1)
   1,2-diacylglycerol-VLDL pool + H2O + 5.7636e-07 prot_P06858 => 1-acylglycerol-VLDL pool + fatty acid-VLDL pool  (extracellular)
   Genes: LPL

1887. HMR_0009
   1-acylglycerol-VLDL pool [extracellular] => 1-acylglycerol-VLDL pool [cytosol]

1888. HMR_5241
   VLDL remnant [extracellular] => VLDL remnant [lysosome]
   Genes: LDLR

1889. (No2)
   0.00024582 prot_Q8N2K0 + pmet_HMR_0006 => 10385 TAG-VLDL pool + VLDL remnant  (extracellular)
   Genes: ABHD12

1890. (No3)
   0.00024582 prot_P18827 + pmet_HMR_0006 => 10385 TAG-VLDL pool + VLDL remnant  (extracellular)
   Genes: SDC1

1891. (No4)
   0.00024582 prot_P98160 + pmet_HMR_0006 => 10385 TAG-VLDL pool + VLDL remnant  (extracellular)
   Genes: HSPG2

1892. (No5)
   0.00024582 prot_Q9BV23 + pmet_HMR_0006 => 10385 TAG-VLDL pool + VLDL remnant  (extracellular)
   Genes: ABHD6

1893. (No6)
   5.7636e-07 prot_P06858 + pmet_HMR_0006 => 10385 TAG-VLDL pool + VLDL remnant  (extracellular)
   Genes: LPL

1894. (No7)
   0.00024582 prot_Q8IV16 + pmet_HMR_0006 => 10385 TAG-VLDL pool + VLDL remnant  (extracellular)
   Genes: GPIHBP1

1895. (No1)
   ATP [cytosol] + bile-PC pool [cytosol] + H2O [cytosol] + 9.4162e-05 prot_P21439 [extracellular] => ADP [cytosol] + bile-PC pool [extracellular] + Pi [cytosol]
   Genes: ABCB4

1896. (arm)
   FAD => pmet_HMR_6512  (cytosol)
   Genes: MTREX or PHPT1 or MTMR1 or PLPP1 or TRNT1 or MTMR2 or SGPP1 or MTMR6 or PLPP2 or PLPP3

1897. (No1)
   pmet_HMR_6512 [cytosol] + 1.2513e-05 prot_P42285 [extracellular] => FAD [extracellular]
   Genes: MTREX

1898. (No2)
   1.5432e-05 prot_Q9NRX4 [extracellular] + pmet_HMR_6512 [cytosol] => FAD [extracellular]
   Genes: PHPT1

1899. (No3)
   2.8607e-07 prot_Q13613 [extracellular] + pmet_HMR_6512 [cytosol] => FAD [extracellular]
   Genes: MTMR1

1900. (No4)
   7.8468e-07 prot_O14494 [extracellular] + pmet_HMR_6512 [cytosol] => FAD [extracellular]
   Genes: PLPP1

1901. (No5)
   pmet_HMR_6512 [cytosol] + 0.0030864 prot_Q96Q11 [extracellular] => FAD [extracellular]
   Genes: TRNT1

1902. (No6)
   2.8607e-07 prot_Q13614 [extracellular] + pmet_HMR_6512 [cytosol] => FAD [extracellular]
   Genes: MTMR2

1903. (No7)
   2.8607e-07 prot_Q9BX95 [extracellular] + pmet_HMR_6512 [cytosol] => FAD [extracellular]
   Genes: SGPP1

1904. (No8)
   2.8607e-07 prot_Q9Y217 [extracellular] + pmet_HMR_6512 [cytosol] => FAD [extracellular]
   Genes: MTMR6

1905. (No9)
   7.8468e-07 prot_O43688 [extracellular] + pmet_HMR_6512 [cytosol] => FAD [extracellular]
   Genes: PLPP2

1906. (No10)
   7.8468e-07 prot_O14495 [extracellular] + pmet_HMR_6512 [cytosol] => FAD [extracellular]
   Genes: PLPP3

1907. (No1)
   GDP [cytosol] + GTP [mitochondria] + 5.2411e-06 prot_P47895 [extracellular] => GDP [mitochondria] + GTP [cytosol]
   Genes: ALDH1A3

1908. (No1)
   L-3-amino-isobutanoate [mitochondria] + 9.5238e-06 prot_P80404 [extracellular] => L-3-amino-isobutanoate [cytosol]
   Genes: ABAT

1909. (No1)
   cob(II)alamin [cytosol] + 1.1574e-06 prot_Q8IVH4 [extracellular] => cob(II)alamin [mitochondria]
   Genes: ENSG00000151611

1910. (arm)
   ATP + H2O + propanoyl-CoA => pmet_HMR_3008  (cytosol)
   Genes: IDH3G or PDZD4 or ABCD1 or SLC6A8 or PNCK or DUSP9 or SSR4 or SRPK3 or BCAP31 or PLXNB3 or L1CAM

1911. (No1)
   2.8058e-05 prot_P51553 [extracellular] + pmet_HMR_3008 [cytosol] => ADP [cytosol] + Pi [cytosol] + propanoyl-CoA [peroxisome]
   Genes: IDH3G

1912. (No2)
   2.8058e-05 prot_Q76G19 [extracellular] + pmet_HMR_3008 [cytosol] => ADP [cytosol] + Pi [cytosol] + propanoyl-CoA [peroxisome]
   Genes: PDZD4

1913. (No3)
   2.8058e-05 prot_P33897 [extracellular] + pmet_HMR_3008 [cytosol] => ADP [cytosol] + Pi [cytosol] + propanoyl-CoA [peroxisome]
   Genes: ABCD1

1914. (No4)
   2.8058e-05 prot_P48029 [extracellular] + pmet_HMR_3008 [cytosol] => ADP [cytosol] + Pi [cytosol] + propanoyl-CoA [peroxisome]
   Genes: SLC6A8

1915. (No5)
   2.8058e-05 prot_Q6P2M8 [extracellular] + pmet_HMR_3008 [cytosol] => ADP [cytosol] + Pi [cytosol] + propanoyl-CoA [peroxisome]
   Genes: PNCK

1916. (No6)
   1.0767e-06 prot_Q99956 [extracellular] + pmet_HMR_3008 [cytosol] => ADP [cytosol] + Pi [cytosol] + propanoyl-CoA [peroxisome]
   Genes: DUSP9

1917. (No7)
   2.8058e-05 prot_P51571 [extracellular] + pmet_HMR_3008 [cytosol] => ADP [cytosol] + Pi [cytosol] + propanoyl-CoA [peroxisome]
   Genes: SSR4

1918. (No8)
   1.7361 prot_Q9UPE1 [extracellular] + pmet_HMR_3008 [cytosol] => ADP [cytosol] + Pi [cytosol] + propanoyl-CoA [peroxisome]
   Genes: SRPK3

1919. (No9)
   2.8058e-05 prot_P51572 [extracellular] + pmet_HMR_3008 [cytosol] => ADP [cytosol] + Pi [cytosol] + propanoyl-CoA [peroxisome]
   Genes: BCAP31

1920. (No10)
   2.8058e-05 prot_Q9ULL4 [extracellular] + pmet_HMR_3008 [cytosol] => ADP [cytosol] + Pi [cytosol] + propanoyl-CoA [peroxisome]
   Genes: PLXNB3

1921. (No11)
   2.8058e-05 prot_P32004 [extracellular] + pmet_HMR_3008 [cytosol] => ADP [cytosol] + Pi [cytosol] + propanoyl-CoA [peroxisome]
   Genes: L1CAM

1922. (arm)
   (13Z)-eicosenoyl-CoA + ATP + H2O => pmet_HMR_3017  (cytosol)
   Genes: IDH3G or PDZD4 or ABCD1 or SLC6A8 or PNCK or DUSP9 or SSR4 or SRPK3 or BCAP31 or PLXNB3 or L1CAM

1923. (No1)
   2.8058e-05 prot_P51553 [extracellular] + pmet_HMR_3017 [cytosol] => (13Z)-eicosenoyl-CoA [peroxisome] + ADP [cytosol] + Pi [cytosol]
   Genes: IDH3G

1924. (No2)
   2.8058e-05 prot_Q76G19 [extracellular] + pmet_HMR_3017 [cytosol] => (13Z)-eicosenoyl-CoA [peroxisome] + ADP [cytosol] + Pi [cytosol]
   Genes: PDZD4

1925. (No3)
   2.8058e-05 prot_P33897 [extracellular] + pmet_HMR_3017 [cytosol] => (13Z)-eicosenoyl-CoA [peroxisome] + ADP [cytosol] + Pi [cytosol]
   Genes: ABCD1

1926. (No4)
   2.8058e-05 prot_P48029 [extracellular] + pmet_HMR_3017 [cytosol] => (13Z)-eicosenoyl-CoA [peroxisome] + ADP [cytosol] + Pi [cytosol]
   Genes: SLC6A8

1927. (No5)
   2.8058e-05 prot_Q6P2M8 [extracellular] + pmet_HMR_3017 [cytosol] => (13Z)-eicosenoyl-CoA [peroxisome] + ADP [cytosol] + Pi [cytosol]
   Genes: PNCK

1928. (No6)
   1.0767e-06 prot_Q99956 [extracellular] + pmet_HMR_3017 [cytosol] => (13Z)-eicosenoyl-CoA [peroxisome] + ADP [cytosol] + Pi [cytosol]
   Genes: DUSP9

1929. (No7)
   2.8058e-05 prot_P51571 [extracellular] + pmet_HMR_3017 [cytosol] => (13Z)-eicosenoyl-CoA [peroxisome] + ADP [cytosol] + Pi [cytosol]
   Genes: SSR4

1930. (No8)
   1.7361 prot_Q9UPE1 [extracellular] + pmet_HMR_3017 [cytosol] => (13Z)-eicosenoyl-CoA [peroxisome] + ADP [cytosol] + Pi [cytosol]
   Genes: SRPK3

1931. (No9)
   2.8058e-05 prot_P51572 [extracellular] + pmet_HMR_3017 [cytosol] => (13Z)-eicosenoyl-CoA [peroxisome] + ADP [cytosol] + Pi [cytosol]
   Genes: BCAP31

1932. (No10)
   2.8058e-05 prot_Q9ULL4 [extracellular] + pmet_HMR_3017 [cytosol] => (13Z)-eicosenoyl-CoA [peroxisome] + ADP [cytosol] + Pi [cytosol]
   Genes: PLXNB3

1933. (No11)
   2.8058e-05 prot_P32004 [extracellular] + pmet_HMR_3017 [cytosol] => (13Z)-eicosenoyl-CoA [peroxisome] + ADP [cytosol] + Pi [cytosol]
   Genes: L1CAM

1934. (arm)
   ADP [cytosol] + ATP [peroxisome] => pmet_HMR_4908 [cytosol]
   Genes: NME1-NME2 or NME3 or NME4 or NME5 or NME7 or AK9 or NME6 or NME1 or NME2

1935. (No1)
   1.0522e-06 prot_Q13232 [extracellular] + pmet_HMR_4908 [cytosol] => ADP [peroxisome] + ATP [cytosol]
   Genes: NME3

1936. (No2)
   1.0522e-06 prot_O00746 [extracellular] + pmet_HMR_4908 [cytosol] => ADP [peroxisome] + ATP [cytosol]
   Genes: NME4

1937. (No3)
   1.0522e-06 prot_P56597 [extracellular] + pmet_HMR_4908 [cytosol] => ADP [peroxisome] + ATP [cytosol]
   Genes: NME5

1938. (No4)
   1.0522e-06 prot_Q9Y5B8 [extracellular] + pmet_HMR_4908 [cytosol] => ADP [peroxisome] + ATP [cytosol]
   Genes: NME7

1939. (No5)
   1.0522e-06 prot_Q5TCS8 [extracellular] + pmet_HMR_4908 [cytosol] => ADP [peroxisome] + ATP [cytosol]
   Genes: AK9

1940. (No6)
   1.0522e-06 prot_O75414 [extracellular] + pmet_HMR_4908 [cytosol] => ADP [peroxisome] + ATP [cytosol]
   Genes: NME6

1941. (No7)
   1.0522e-06 prot_P15531 [extracellular] + pmet_HMR_4908 [cytosol] => ADP [peroxisome] + ATP [cytosol]
   Genes: NME1

1942. (No8)
   1.0522e-06 prot_P22392 [extracellular] + pmet_HMR_4908 [cytosol] => ADP [peroxisome] + ATP [cytosol]
   Genes: NME2

1943. (arm)
   ADP [lysosome] + ATP [cytosol] => pmet_HMR_4907 [lysosome]
   Genes: NME1-NME2 or NME3 or NME4 or NME5 or NME7 or AK9 or NME6 or NME1 or NME2

1944. (No1)
   1.0522e-06 prot_Q13232 [extracellular] + pmet_HMR_4907 [lysosome] => ADP [cytosol] + ATP [lysosome]
   Genes: NME3

1945. (No2)
   1.0522e-06 prot_O00746 [extracellular] + pmet_HMR_4907 [lysosome] => ADP [cytosol] + ATP [lysosome]
   Genes: NME4

1946. (No3)
   1.0522e-06 prot_P56597 [extracellular] + pmet_HMR_4907 [lysosome] => ADP [cytosol] + ATP [lysosome]
   Genes: NME5

1947. (No4)
   1.0522e-06 prot_Q9Y5B8 [extracellular] + pmet_HMR_4907 [lysosome] => ADP [cytosol] + ATP [lysosome]
   Genes: NME7

1948. (No5)
   1.0522e-06 prot_Q5TCS8 [extracellular] + pmet_HMR_4907 [lysosome] => ADP [cytosol] + ATP [lysosome]
   Genes: AK9

1949. (No6)
   1.0522e-06 prot_O75414 [extracellular] + pmet_HMR_4907 [lysosome] => ADP [cytosol] + ATP [lysosome]
   Genes: NME6

1950. (No7)
   1.0522e-06 prot_P15531 [extracellular] + pmet_HMR_4907 [lysosome] => ADP [cytosol] + ATP [lysosome]
   Genes: NME1

1951. (No8)
   1.0522e-06 prot_P22392 [extracellular] + pmet_HMR_4907 [lysosome] => ADP [cytosol] + ATP [lysosome]
   Genes: NME2

1952. (arm)
   ADP [endoplasmic reticulum] + ATP [cytosol] => pmet_HMR_4906 [endoplasmic reticulum]
   Genes: NME1-NME2 or NME3 or NME4 or NME5 or NME7 or AK9 or NME6 or NME1 or NME2

1953. (No1)
   1.0522e-06 prot_Q13232 [extracellular] + pmet_HMR_4906 [endoplasmic reticulum] => ADP [cytosol] + ATP [endoplasmic reticulum]
   Genes: NME3

1954. (No2)
   1.0522e-06 prot_O00746 [extracellular] + pmet_HMR_4906 [endoplasmic reticulum] => ADP [cytosol] + ATP [endoplasmic reticulum]
   Genes: NME4

1955. (No3)
   1.0522e-06 prot_P56597 [extracellular] + pmet_HMR_4906 [endoplasmic reticulum] => ADP [cytosol] + ATP [endoplasmic reticulum]
   Genes: NME5

1956. (No4)
   1.0522e-06 prot_Q9Y5B8 [extracellular] + pmet_HMR_4906 [endoplasmic reticulum] => ADP [cytosol] + ATP [endoplasmic reticulum]
   Genes: NME7

1957. (No5)
   1.0522e-06 prot_Q5TCS8 [extracellular] + pmet_HMR_4906 [endoplasmic reticulum] => ADP [cytosol] + ATP [endoplasmic reticulum]
   Genes: AK9

1958. (No6)
   1.0522e-06 prot_O75414 [extracellular] + pmet_HMR_4906 [endoplasmic reticulum] => ADP [cytosol] + ATP [endoplasmic reticulum]
   Genes: NME6

1959. (No7)
   1.0522e-06 prot_P15531 [extracellular] + pmet_HMR_4906 [endoplasmic reticulum] => ADP [cytosol] + ATP [endoplasmic reticulum]
   Genes: NME1

1960. (No8)
   1.0522e-06 prot_P22392 [extracellular] + pmet_HMR_4906 [endoplasmic reticulum] => ADP [cytosol] + ATP [endoplasmic reticulum]
   Genes: NME2

1961. V-Type ATPase, H+ Transporting, Lysosomal (arm)
   ATP + H2O => pmet_ATPasel  (cytosol)
   Genes: ((ATP6V0A4 and ATP6V0E1 and ATP6V0B and ATP6V0D2 and ATP6V0C) or (ATP6V0E1 and ATP6V0B and ATP6V0D2 and ATP6V0A2 and ATP6V0C) or (ATP6V0A4 and ATP6V0E1 and ATP6V0B and ATP6V0D1 and ATP6V0C) or (ATP6V0A1 and ATP6V0E1 and ATP6V0B and ATP6V0D2 and ATP6V0C) or (ATP6V0A1 and ATP6V0E1 and ATP6V0B and ATP6V0D1 and ATP6V0C) or (TCIRG1 and ATP6V0E1 and ATP6V0B and ATP6V0D1 and ATP6V0C) or (ATP6V0E1 and ATP6V0B and ATP6V0D1 and ATP6V0A2 and ATP6V0C) or (TCIRG1 and ATP6V0E1 and ATP6V0B and ATP6V0D2 and ATP6V0C)) and ((ATP6V1H and ATP6V1D and ATP6V1A and ATP6V1B1 and ATP6V1F and ATP6V1G1 and ATP6V1C1 and ATP6V1E2) or (ATP6V1H and ATP6V1D and ATP6V1A and ATP6V1F and ATP6V1G1 and ATP6V1C2 and ATP6V1B2 and ATP6V1E2) or (ATP6V1H and ATP6V1D and ATP6V1A and ATP6V1F and ATP6V1E1 and ATP6V1G1 and ATP6V1B2 and ATP6V1C1) or (ATP6V1H and ATP6V1D and ATP6V1A and ATP6V1B1 and ATP6V1F and ATP6V1E1 and ATP6V1G1 and ATP6V1C1) or (ATP6V1H and ATP6V1D and ATP6V1A and ATP6V1F and ATP6V1B2 and ATP6V1C1 and ATP6V1G2 and ATP6V1E2) or (ATP6V1H and ATP6V1D and ATP6V1A and ATP6V1F and ATP6V1C2 and ATP6V1B2 and ATP6V1G2 and ATP6V1E2) or (ATP6V1H and ATP6V1D and ATP6V1A and ATP6V1F and ATP6V1E1 and ATP6V1B2 and ATP6V1C1 and ATP6V1G2) or (ATP6V1H and ATP6V1D and ATP6V1A and ATP6V1B1 and ATP6V1F and ATP6V1E1 and ATP6V1C2 and ATP6V1G2) or (ATP6V1H and ATP6V1D and ATP6V1A and ATP6V1B1 and ATP6V1F and ATP6V1C2 and ATP6V1G2 and ATP6V1E2) or (ATP6V1H and ATP6V1D and ATP6V1A and ATP6V1B1 and ATP6V1F and ATP6V1E1 and ATP6V1C1 and ATP6V1G2) or (ATP6V1H and ATP6V1D and ATP6V1A and ATP6V1B1 and ATP6V1F and ATP6V1C1 and ATP6V1G2 and ATP6V1E2) or (ATP6V1H and ATP6V1D and ATP6V1A and ATP6V1F and ATP6V1E1 and ATP6V1C2 and ATP6V1B2 and ATP6V1G2) or (ATP6V1H and ATP6V1D and ATP6V1A and ATP6V1B1 and ATP6V1F and ATP6V1G1 and ATP6V1C2 and ATP6V1E2) or (ATP6V1H and ATP6V1D and ATP6V1A and ATP6V1B1 and ATP6V1F and ATP6V1E1 and ATP6V1G1 and ATP6V1C2) or (ATP6V1H and ATP6V1D and ATP6V1A and ATP6V1F and ATP6V1E1 and ATP6V1G1 and ATP6V1C2 and ATP6V1B2) or (ATP6V1H and ATP6V1D and ATP6V1A and ATP6V1F and ATP6V1G1 and ATP6V1B2 and ATP6V1C1 and ATP6V1E2))

1962. V-Type ATPase, H+ Transporting, Lysosomal (No1)
   pmet_ATPasel [cytosol] + 7.1225e-07 prot_O15342 [extracellular] + 7.1225e-07 prot_P27449 [extracellular] + 7.1225e-07 prot_Q8N8Y2 [extracellular] + 7.1225e-07 prot_Q99437 [extracellular] + 7.1225e-07 prot_Q9HBG4 [extracellular] => ADP [cytosol] + H+ [lysosome] + Pi [cytosol]
   Genes: ATP6V0A4 and ATP6V0E1 and ATP6V0B and ATP6V0D2 and ATP6V0C

1963. V-Type ATPase, H+ Transporting, Lysosomal (No2)
   pmet_ATPasel [cytosol] + 7.1225e-07 prot_O15342 [extracellular] + 7.1225e-07 prot_P27449 [extracellular] + 7.1225e-07 prot_Q8N8Y2 [extracellular] + 7.1225e-07 prot_Q99437 [extracellular] + 7.1225e-07 prot_Q9Y487 [extracellular] => ADP [cytosol] + H+ [lysosome] + Pi [cytosol]
   Genes: ATP6V0E1 and ATP6V0B and ATP6V0D2 and ATP6V0A2 and ATP6V0C

1964. V-Type ATPase, H+ Transporting, Lysosomal (No3)
   pmet_ATPasel [cytosol] + 7.1225e-07 prot_O15342 [extracellular] + 7.1225e-07 prot_P27449 [extracellular] + 7.1225e-07 prot_Q99437 [extracellular] + 7.1225e-07 prot_Q9HBG4 [extracellular] + 7.1225e-07 prot_P61421 [extracellular] => ADP [cytosol] + H+ [lysosome] + Pi [cytosol]
   Genes: ATP6V0A4 and ATP6V0E1 and ATP6V0B and ATP6V0D1 and ATP6V0C

1965. V-Type ATPase, H+ Transporting, Lysosomal (No4)
   pmet_ATPasel [cytosol] + 7.1225e-07 prot_O15342 [extracellular] + 7.1225e-07 prot_P27449 [extracellular] + 7.1225e-07 prot_Q8N8Y2 [extracellular] + 7.1225e-07 prot_Q99437 [extracellular] + 7.1225e-07 prot_Q93050 [extracellular] => ADP [cytosol] + H+ [lysosome] + Pi [cytosol]
   Genes: ATP6V0A1 and ATP6V0E1 and ATP6V0B and ATP6V0D2 and ATP6V0C

1966. V-Type ATPase, H+ Transporting, Lysosomal (No5)
   pmet_ATPasel [cytosol] + 7.1225e-07 prot_O15342 [extracellular] + 7.1225e-07 prot_P27449 [extracellular] + 7.1225e-07 prot_Q99437 [extracellular] + 7.1225e-07 prot_P61421 [extracellular] + 7.1225e-07 prot_Q93050 [extracellular] => ADP [cytosol] + H+ [lysosome] + Pi [cytosol]
   Genes: ATP6V0A1 and ATP6V0E1 and ATP6V0B and ATP6V0D1 and ATP6V0C

1967. V-Type ATPase, H+ Transporting, Lysosomal (No6)
   pmet_ATPasel [cytosol] + 7.1225e-07 prot_O15342 [extracellular] + 7.1225e-07 prot_P27449 [extracellular] + 7.1225e-07 prot_Q99437 [extracellular] + 7.1225e-07 prot_P61421 [extracellular] + 7.1225e-07 prot_Q13488 [extracellular] => ADP [cytosol] + H+ [lysosome] + Pi [cytosol]
   Genes: TCIRG1 and ATP6V0E1 and ATP6V0B and ATP6V0D1 and ATP6V0C

1968. V-Type ATPase, H+ Transporting, Lysosomal (No7)
   pmet_ATPasel [cytosol] + 7.1225e-07 prot_O15342 [extracellular] + 7.1225e-07 prot_P27449 [extracellular] + 7.1225e-07 prot_Q99437 [extracellular] + 7.1225e-07 prot_Q9Y487 [extracellular] + 7.1225e-07 prot_P61421 [extracellular] => ADP [cytosol] + H+ [lysosome] + Pi [cytosol]
   Genes: ATP6V0E1 and ATP6V0B and ATP6V0D1 and ATP6V0A2 and ATP6V0C

1969. V-Type ATPase, H+ Transporting, Lysosomal (No8)
   pmet_ATPasel [cytosol] + 7.1225e-07 prot_O15342 [extracellular] + 7.1225e-07 prot_P27449 [extracellular] + 7.1225e-07 prot_Q8N8Y2 [extracellular] + 7.1225e-07 prot_Q99437 [extracellular] + 7.1225e-07 prot_Q13488 [extracellular] + 7.1225e-07 prot_O75348 [extracellular] + 7.1225e-07 prot_P15313 [extracellular] + 7.1225e-07 prot_P21283 [extracellular] + 7.1225e-07 prot_P38606 [extracellular] + 7.1225e-07 prot_Q16864 [extracellular] + 7.1225e-07 prot_Q96A05 [extracellular] + 7.1225e-07 prot_Q9UI12 [extracellular] + 7.1225e-07 prot_Q9Y5K8 [extracellular] => ADP [cytosol] + H+ [lysosome] + Pi [cytosol]
   Genes: TCIRG1 and ATP6V0E1 and ATP6V0B and ATP6V0D2 and ATP6V0C and ATP6V1H and ATP6V1D and ATP6V1A and ATP6V1B1 and ATP6V1F and ATP6V1G1 and ATP6V1C1 and ATP6V1E2

1970. V-Type ATPase, H+ Transporting, Lysosomal (No9)
   pmet_ATPasel [cytosol] + 7.1225e-07 prot_O75348 [extracellular] + 7.1225e-07 prot_P38606 [extracellular] + 7.1225e-07 prot_Q16864 [extracellular] + 7.1225e-07 prot_Q96A05 [extracellular] + 7.1225e-07 prot_Q9UI12 [extracellular] + 7.1225e-07 prot_Q9Y5K8 [extracellular] + 7.1225e-07 prot_P21281 [extracellular] + 7.1225e-07 prot_Q8NEY4 [extracellular] => ADP [cytosol] + H+ [lysosome] + Pi [cytosol]
   Genes: ATP6V1H and ATP6V1D and ATP6V1A and ATP6V1F and ATP6V1G1 and ATP6V1C2 and ATP6V1B2 and ATP6V1E2

1971. V-Type ATPase, H+ Transporting, Lysosomal (No10)
   pmet_ATPasel [cytosol] + 7.1225e-07 prot_O75348 [extracellular] + 7.1225e-07 prot_P21283 [extracellular] + 7.1225e-07 prot_P38606 [extracellular] + 7.1225e-07 prot_Q16864 [extracellular] + 7.1225e-07 prot_Q9UI12 [extracellular] + 7.1225e-07 prot_Q9Y5K8 [extracellular] + 7.1225e-07 prot_P21281 [extracellular] + 7.1225e-07 prot_P36543 [extracellular] => ADP [cytosol] + H+ [lysosome] + Pi [cytosol]
   Genes: ATP6V1H and ATP6V1D and ATP6V1A and ATP6V1F and ATP6V1E1 and ATP6V1G1 and ATP6V1B2 and ATP6V1C1

1972. V-Type ATPase, H+ Transporting, Lysosomal (No11)
   pmet_ATPasel [cytosol] + 7.1225e-07 prot_O75348 [extracellular] + 7.1225e-07 prot_P15313 [extracellular] + 7.1225e-07 prot_P21283 [extracellular] + 7.1225e-07 prot_P38606 [extracellular] + 7.1225e-07 prot_Q16864 [extracellular] + 7.1225e-07 prot_Q9UI12 [extracellular] + 7.1225e-07 prot_Q9Y5K8 [extracellular] + 7.1225e-07 prot_P36543 [extracellular] => ADP [cytosol] + H+ [lysosome] + Pi [cytosol]
   Genes: ATP6V1H and ATP6V1D and ATP6V1A and ATP6V1B1 and ATP6V1F and ATP6V1E1 and ATP6V1G1 and ATP6V1C1

1973. V-Type ATPase, H+ Transporting, Lysosomal (No12)
   pmet_ATPasel [cytosol] + 7.1225e-07 prot_P21283 [extracellular] + 7.1225e-07 prot_P38606 [extracellular] + 7.1225e-07 prot_Q16864 [extracellular] + 7.1225e-07 prot_Q96A05 [extracellular] + 7.1225e-07 prot_Q9UI12 [extracellular] + 7.1225e-07 prot_Q9Y5K8 [extracellular] + 7.1225e-07 prot_P21281 [extracellular] + 7.1225e-07 prot_O95670 [extracellular] => ADP [cytosol] + H+ [lysosome] + Pi [cytosol]
   Genes: ATP6V1H and ATP6V1D and ATP6V1A and ATP6V1F and ATP6V1B2 and ATP6V1C1 and ATP6V1G2 and ATP6V1E2

1974. V-Type ATPase, H+ Transporting, Lysosomal (No13)
   pmet_ATPasel [cytosol] + 7.1225e-07 prot_P38606 [extracellular] + 7.1225e-07 prot_Q16864 [extracellular] + 7.1225e-07 prot_Q96A05 [extracellular] + 7.1225e-07 prot_Q9UI12 [extracellular] + 7.1225e-07 prot_Q9Y5K8 [extracellular] + 7.1225e-07 prot_P21281 [extracellular] + 7.1225e-07 prot_Q8NEY4 [extracellular] + 7.1225e-07 prot_O95670 [extracellular] => ADP [cytosol] + H+ [lysosome] + Pi [cytosol]
   Genes: ATP6V1H and ATP6V1D and ATP6V1A and ATP6V1F and ATP6V1C2 and ATP6V1B2 and ATP6V1G2 and ATP6V1E2

1975. V-Type ATPase, H+ Transporting, Lysosomal (No14)
   pmet_ATPasel [cytosol] + 7.1225e-07 prot_P21283 [extracellular] + 7.1225e-07 prot_P38606 [extracellular] + 7.1225e-07 prot_Q16864 [extracellular] + 7.1225e-07 prot_Q9UI12 [extracellular] + 7.1225e-07 prot_Q9Y5K8 [extracellular] + 7.1225e-07 prot_P21281 [extracellular] + 7.1225e-07 prot_P36543 [extracellular] + 7.1225e-07 prot_O95670 [extracellular] => ADP [cytosol] + H+ [lysosome] + Pi [cytosol]
   Genes: ATP6V1H and ATP6V1D and ATP6V1A and ATP6V1F and ATP6V1E1 and ATP6V1B2 and ATP6V1C1 and ATP6V1G2

1976. V-Type ATPase, H+ Transporting, Lysosomal (No15)
   pmet_ATPasel [cytosol] + 7.1225e-07 prot_P15313 [extracellular] + 7.1225e-07 prot_P38606 [extracellular] + 7.1225e-07 prot_Q16864 [extracellular] + 7.1225e-07 prot_Q9UI12 [extracellular] + 7.1225e-07 prot_Q9Y5K8 [extracellular] + 7.1225e-07 prot_Q8NEY4 [extracellular] + 7.1225e-07 prot_P36543 [extracellular] + 7.1225e-07 prot_O95670 [extracellular] => ADP [cytosol] + H+ [lysosome] + Pi [cytosol]
   Genes: ATP6V1H and ATP6V1D and ATP6V1A and ATP6V1B1 and ATP6V1F and ATP6V1E1 and ATP6V1C2 and ATP6V1G2

1977. V-Type ATPase, H+ Transporting, Lysosomal (No16)
   pmet_ATPasel [cytosol] + 7.1225e-07 prot_P15313 [extracellular] + 7.1225e-07 prot_P38606 [extracellular] + 7.1225e-07 prot_Q16864 [extracellular] + 7.1225e-07 prot_Q96A05 [extracellular] + 7.1225e-07 prot_Q9UI12 [extracellular] + 7.1225e-07 prot_Q9Y5K8 [extracellular] + 7.1225e-07 prot_Q8NEY4 [extracellular] + 7.1225e-07 prot_O95670 [extracellular] => ADP [cytosol] + H+ [lysosome] + Pi [cytosol]
   Genes: ATP6V1H and ATP6V1D and ATP6V1A and ATP6V1B1 and ATP6V1F and ATP6V1C2 and ATP6V1G2 and ATP6V1E2

1978. V-Type ATPase, H+ Transporting, Lysosomal (No17)
   pmet_ATPasel [cytosol] + 7.1225e-07 prot_P15313 [extracellular] + 7.1225e-07 prot_P21283 [extracellular] + 7.1225e-07 prot_P38606 [extracellular] + 7.1225e-07 prot_Q16864 [extracellular] + 7.1225e-07 prot_Q9UI12 [extracellular] + 7.1225e-07 prot_Q9Y5K8 [extracellular] + 7.1225e-07 prot_P36543 [extracellular] + 7.1225e-07 prot_O95670 [extracellular] => ADP [cytosol] + H+ [lysosome] + Pi [cytosol]
   Genes: ATP6V1H and ATP6V1D and ATP6V1A and ATP6V1B1 and ATP6V1F and ATP6V1E1 and ATP6V1C1 and ATP6V1G2

1979. V-Type ATPase, H+ Transporting, Lysosomal (No18)
   pmet_ATPasel [cytosol] + 7.1225e-07 prot_P15313 [extracellular] + 7.1225e-07 prot_P21283 [extracellular] + 7.1225e-07 prot_P38606 [extracellular] + 7.1225e-07 prot_Q16864 [extracellular] + 7.1225e-07 prot_Q96A05 [extracellular] + 7.1225e-07 prot_Q9UI12 [extracellular] + 7.1225e-07 prot_Q9Y5K8 [extracellular] + 7.1225e-07 prot_O95670 [extracellular] => ADP [cytosol] + H+ [lysosome] + Pi [cytosol]
   Genes: ATP6V1H and ATP6V1D and ATP6V1A and ATP6V1B1 and ATP6V1F and ATP6V1C1 and ATP6V1G2 and ATP6V1E2

1980. V-Type ATPase, H+ Transporting, Lysosomal (No19)
   pmet_ATPasel [cytosol] + 7.1225e-07 prot_P38606 [extracellular] + 7.1225e-07 prot_Q16864 [extracellular] + 7.1225e-07 prot_Q9UI12 [extracellular] + 7.1225e-07 prot_Q9Y5K8 [extracellular] + 7.1225e-07 prot_P21281 [extracellular] + 7.1225e-07 prot_Q8NEY4 [extracellular] + 7.1225e-07 prot_P36543 [extracellular] + 7.1225e-07 prot_O95670 [extracellular] => ADP [cytosol] + H+ [lysosome] + Pi [cytosol]
   Genes: ATP6V1H and ATP6V1D and ATP6V1A and ATP6V1F and ATP6V1E1 and ATP6V1C2 and ATP6V1B2 and ATP6V1G2

1981. V-Type ATPase, H+ Transporting, Lysosomal (No20)
   pmet_ATPasel [cytosol] + 7.1225e-07 prot_O75348 [extracellular] + 7.1225e-07 prot_P15313 [extracellular] + 7.1225e-07 prot_P38606 [extracellular] + 7.1225e-07 prot_Q16864 [extracellular] + 7.1225e-07 prot_Q96A05 [extracellular] + 7.1225e-07 prot_Q9UI12 [extracellular] + 7.1225e-07 prot_Q9Y5K8 [extracellular] + 7.1225e-07 prot_Q8NEY4 [extracellular] => ADP [cytosol] + H+ [lysosome] + Pi [cytosol]
   Genes: ATP6V1H and ATP6V1D and ATP6V1A and ATP6V1B1 and ATP6V1F and ATP6V1G1 and ATP6V1C2 and ATP6V1E2

1982. V-Type ATPase, H+ Transporting, Lysosomal (No21)
   pmet_ATPasel [cytosol] + 7.1225e-07 prot_O75348 [extracellular] + 7.1225e-07 prot_P15313 [extracellular] + 7.1225e-07 prot_P38606 [extracellular] + 7.1225e-07 prot_Q16864 [extracellular] + 7.1225e-07 prot_Q9UI12 [extracellular] + 7.1225e-07 prot_Q9Y5K8 [extracellular] + 7.1225e-07 prot_Q8NEY4 [extracellular] + 7.1225e-07 prot_P36543 [extracellular] => ADP [cytosol] + H+ [lysosome] + Pi [cytosol]
   Genes: ATP6V1H and ATP6V1D and ATP6V1A and ATP6V1B1 and ATP6V1F and ATP6V1E1 and ATP6V1G1 and ATP6V1C2

1983. V-Type ATPase, H+ Transporting, Lysosomal (No22)
   pmet_ATPasel [cytosol] + 7.1225e-07 prot_O75348 [extracellular] + 7.1225e-07 prot_P38606 [extracellular] + 7.1225e-07 prot_Q16864 [extracellular] + 7.1225e-07 prot_Q9UI12 [extracellular] + 7.1225e-07 prot_Q9Y5K8 [extracellular] + 7.1225e-07 prot_P21281 [extracellular] + 7.1225e-07 prot_Q8NEY4 [extracellular] + 7.1225e-07 prot_P36543 [extracellular] => ADP [cytosol] + H+ [lysosome] + Pi [cytosol]
   Genes: ATP6V1H and ATP6V1D and ATP6V1A and ATP6V1F and ATP6V1E1 and ATP6V1G1 and ATP6V1C2 and ATP6V1B2

1984. V-Type ATPase, H+ Transporting, Lysosomal (No23)
   pmet_ATPasel [cytosol] + 7.1225e-07 prot_O75348 [extracellular] + 7.1225e-07 prot_P21283 [extracellular] + 7.1225e-07 prot_P38606 [extracellular] + 7.1225e-07 prot_Q16864 [extracellular] + 7.1225e-07 prot_Q96A05 [extracellular] + 7.1225e-07 prot_Q9UI12 [extracellular] + 7.1225e-07 prot_Q9Y5K8 [extracellular] + 7.1225e-07 prot_P21281 [extracellular] => ADP [cytosol] + H+ [lysosome] + Pi [cytosol]
   Genes: ATP6V1H and ATP6V1D and ATP6V1A and ATP6V1F and ATP6V1G1 and ATP6V1B2 and ATP6V1C1 and ATP6V1E2

1985. Na+/K+ Exchanging ATPase (arm)
   ATP [cytosol] + H2O [cytosol] + K+ [extracellular] + Na+ [cytosol] => pmet_NaKt [cytosol]
   Genes: (ATP1A3 and ATP1B1) or (ATP1B1 and ATP1A1) or (ATP1B3 and ATP1A1)

1986. Na+/K+ Exchanging ATPase (No1)
   pmet_NaKt [cytosol] + 9.2593e-05 prot_P05026 [extracellular] + 9.2593e-05 prot_P13637 [extracellular] => ADP [cytosol] + H+ [cytosol] + K+ [cytosol] + Na+ [extracellular] + Pi [cytosol]
   Genes: ATP1A3 and ATP1B1

1987. Na+/K+ Exchanging ATPase (No2)
   pmet_NaKt [cytosol] + 9.2593e-05 prot_P05026 [extracellular] + 9.2593e-05 prot_P05023 [extracellular] => ADP [cytosol] + H+ [cytosol] + K+ [cytosol] + Na+ [extracellular] + Pi [cytosol]
   Genes: ATP1B1 and ATP1A1

1988. Na+/K+ Exchanging ATPase (No3)
   pmet_NaKt [cytosol] + 9.2593e-05 prot_P05023 [extracellular] + 9.2593e-05 prot_P54709 [extracellular] => ADP [cytosol] + H+ [cytosol] + K+ [cytosol] + Na+ [extracellular] + Pi [cytosol]
   Genes: ATP1B3 and ATP1A1

1989. Phosphatidylcholine Flippase (No1)
   ATP [cytosol] + H2O [cytosol] + PC-LD pool [mitochondria] + 2.1786e-06 prot_O60312 [extracellular] => ADP [cytosol] + H+ [cytosol] + PC-LD pool [cytosol] + Pi [cytosol]
   Genes: ATP10A

1990. Phosphatidylethanolamine Flippase (arm)
   ATP [cytosol] + H2O [cytosol] + PE-LD pool [extracellular] => pmet_PEFLIP [cytosol]
   Genes: ABCB4 or ATP10A

1991. Phosphatidylethanolamine Flippase (No1)
   9.4162e-05 prot_P21439 [extracellular] + pmet_PEFLIP [cytosol] => ADP [cytosol] + H+ [cytosol] + PE-LD pool [cytosol] + Pi [cytosol]
   Genes: ABCB4

1992. Phosphatidylethanolamine Flippase (No1)
   ATP [cytosol] + H2O [cytosol] + PE-LD pool [cytosol] + 2.1786e-06 prot_O60312 [extracellular] => ADP [cytosol] + H+ [cytosol] + PE-LD pool [mitochondria] + Pi [cytosol]
   Genes: ATP10A

1993. Phosphatidylethanolamine Flippase (No2)
   2.1786e-06 prot_O60312 [extracellular] + pmet_PEFLIP [cytosol] => ADP [cytosol] + H+ [cytosol] + PE-LD pool [cytosol] + Pi [cytosol]
   Genes: ATP10A

1994. Acid Phosphatase (FMN), Extracellular (No1)
   H2O + FMN + 1.0767e-06 prot_P24666 => Pi + riboflavin  (extracellular)
   Genes: ACP1

1995. (reversible)
   riboflavin [extracellular] => riboflavin [cytosol]

1996. Secretion of Riboflavin
   ATP [cytosol] + H2O [cytosol] + riboflavin [cytosol] => ADP [cytosol] + H+ [cytosol] + Pi [cytosol] + riboflavin [extracellular]
   Genes: SLC52A2

1997. HMR_6505
   riboflavin [cytosol] => riboflavin [extracellular]

1998. Uptake of Rtotal2  (No1)
   ATP [cytosol] + CoA [cytosol] + R Total 2 Position [extracellular] + 4.6296e-05 prot_Q6P1M0 [extracellular] => AMP [cytosol] + PPi [cytosol] + R Total 2 Coenzyme A [cytosol]
   Genes: SLC27A4

1999. Uptake of Rtotal3  (No1)
   ATP [cytosol] + CoA [cytosol] + R Total 3 Position [extracellular] + 4.6296e-05 prot_Q6P1M0 [extracellular] => AMP [cytosol] + PPi [cytosol] + R Total 3 Coenzyme A [cytosol]
   Genes: SLC27A4

2000. 1-Alkyl 2-Acylglycerol 3-Phosphocholine Transport (arm)
   1-alkyl-2-lysoglycerol-3-phosphocholine + ATP + H2O => pmet_AK2LGCHOLABCt  (cytosol)
   Genes: ABCB4 or ATP8B1 or ATP8B2 or ABCA1 or ATP10A

2001. 1-Alkyl 2-Acylglycerol 3-Phosphocholine Transport (No1)
   9.4162e-05 prot_P21439 [extracellular] + pmet_AK2LGCHOLABCt [cytosol] => 1-alkyl-2-lysoglycerol-3-phosphocholine [extracellular] + ADP [cytosol] + H+ [cytosol] + Pi [cytosol]
   Genes: ABCB4

2002. 1-Alkyl 2-Acylglycerol 3-Phosphocholine Transport (No2)
   pmet_AK2LGCHOLABCt [cytosol] + 2.1786e-06 prot_O43520 [extracellular] => 1-alkyl-2-lysoglycerol-3-phosphocholine [extracellular] + ADP [cytosol] + H+ [cytosol] + Pi [cytosol]
   Genes: ATP8B1

2003. 1-Alkyl 2-Acylglycerol 3-Phosphocholine Transport (No3)
   pmet_AK2LGCHOLABCt [cytosol] + 2.1786e-06 prot_P98198 [extracellular] => 1-alkyl-2-lysoglycerol-3-phosphocholine [extracellular] + ADP [cytosol] + H+ [cytosol] + Pi [cytosol]
   Genes: ATP8B2

2004. 1-Alkyl 2-Acylglycerol 3-Phosphocholine Transport (No4)
   9.4162e-05 prot_O95477 [extracellular] + pmet_AK2LGCHOLABCt [cytosol] => 1-alkyl-2-lysoglycerol-3-phosphocholine [extracellular] + ADP [cytosol] + H+ [cytosol] + Pi [cytosol]
   Genes: ABCA1

2005. 1-Alkyl 2-Acylglycerol 3-Phosphocholine Transport (No5)
   2.1786e-06 prot_O60312 [extracellular] + pmet_AK2LGCHOLABCt [cytosol] => 1-alkyl-2-lysoglycerol-3-phosphocholine [extracellular] + ADP [cytosol] + H+ [cytosol] + Pi [cytosol]
   Genes: ATP10A

2006. Transport of 15-Hydroxy- (8Z, 11Z, 13E)-Eicosatrienoate, Active (arm)
   ATP [cytosol] + H2O [cytosol] + 15(S)-HETrE [extracellular] => pmet_CE2537ABCt [cytosol]
   Genes: SLC27A5 or SLC27A1 or SLC27A3 or SLC27A4

2007. Transport of 15-Hydroxy- (8Z, 11Z, 13E)-Eicosatrienoate, Active (No1)
   0.00017815 prot_Q9Y2P5 [extracellular] + pmet_CE2537ABCt [cytosol] => 15(S)-HETrE [cytosol] + ADP [cytosol] + H+ [cytosol] + Pi [cytosol]
   Genes: SLC27A5

2008. Transport of 15-Hydroxy- (8Z, 11Z, 13E)-Eicosatrienoate, Active (No2)
   4.6296e-05 prot_Q6PCB7 [extracellular] + pmet_CE2537ABCt [cytosol] => 15(S)-HETrE [cytosol] + ADP [cytosol] + H+ [cytosol] + Pi [cytosol]
   Genes: SLC27A1

2009. Transport of 15-Hydroxy- (8Z, 11Z, 13E)-Eicosatrienoate, Active (No3)
   4.6296e-05 prot_Q5K4L6 [extracellular] + pmet_CE2537ABCt [cytosol] => 15(S)-HETrE [cytosol] + ADP [cytosol] + H+ [cytosol] + Pi [cytosol]
   Genes: SLC27A3

2010. Transport of 15-Hydroxy- (8Z, 11Z, 13E)-Eicosatrienoate, Active (No4)
   4.6296e-05 prot_Q6P1M0 [extracellular] + pmet_CE2537ABCt [cytosol] => 15(S)-HETrE [cytosol] + ADP [cytosol] + H+ [cytosol] + Pi [cytosol]
   Genes: SLC27A4

2011. Transport of 1-Alkyl 2-Acteylglycerol 3-Phosphocholine  (arm)
   2-acetyl-1-alkyl-sn-glycero-3-phosphocholine + ATP + H2O => pmet_PAFABCt  (cytosol)
   Genes: ABCB4 or ATP8B1 or ATP8B2 or ABCA1 or ATP10A

2012. Transport of 1-Alkyl 2-Acteylglycerol 3-Phosphocholine  (No1)
   9.4162e-05 prot_P21439 [extracellular] + pmet_PAFABCt [cytosol] => 2-acetyl-1-alkyl-sn-glycero-3-phosphocholine [extracellular] + ADP [cytosol] + H+ [cytosol] + Pi [cytosol]
   Genes: ABCB4

2013. Transport of 1-Alkyl 2-Acteylglycerol 3-Phosphocholine  (No2)
   2.1786e-06 prot_O43520 [extracellular] + pmet_PAFABCt [cytosol] => 2-acetyl-1-alkyl-sn-glycero-3-phosphocholine [extracellular] + ADP [cytosol] + H+ [cytosol] + Pi [cytosol]
   Genes: ATP8B1

2014. Transport of 1-Alkyl 2-Acteylglycerol 3-Phosphocholine  (No3)
   2.1786e-06 prot_P98198 [extracellular] + pmet_PAFABCt [cytosol] => 2-acetyl-1-alkyl-sn-glycero-3-phosphocholine [extracellular] + ADP [cytosol] + H+ [cytosol] + Pi [cytosol]
   Genes: ATP8B2

2015. Transport of 1-Alkyl 2-Acteylglycerol 3-Phosphocholine  (No4)
   9.4162e-05 prot_O95477 [extracellular] + pmet_PAFABCt [cytosol] => 2-acetyl-1-alkyl-sn-glycero-3-phosphocholine [extracellular] + ADP [cytosol] + H+ [cytosol] + Pi [cytosol]
   Genes: ABCA1

2016. Transport of 1-Alkyl 2-Acteylglycerol 3-Phosphocholine  (No5)
   2.1786e-06 prot_O60312 [extracellular] + pmet_PAFABCt [cytosol] => 2-acetyl-1-alkyl-sn-glycero-3-phosphocholine [extracellular] + ADP [cytosol] + H+ [cytosol] + Pi [cytosol]
   Genes: ATP10A

2017. (reversible) (arm)
   FAD => pmet_HMR_6512_REV  (extracellular)
   Genes: MTREX or PHPT1 or MTMR1 or PLPP1 or TRNT1 or MTMR2 or SGPP1 or MTMR6 or PLPP2 or PLPP3

2018. (reversible) (No1)
   1.2513e-05 prot_P42285 [extracellular] + pmet_HMR_6512_REV [extracellular] => FAD [cytosol]
   Genes: MTREX

2019. (reversible) (No2)
   1.5432e-05 prot_Q9NRX4 [extracellular] + pmet_HMR_6512_REV [extracellular] => FAD [cytosol]
   Genes: PHPT1

2020. (reversible) (No3)
   2.8607e-07 prot_Q13613 [extracellular] + pmet_HMR_6512_REV [extracellular] => FAD [cytosol]
   Genes: MTMR1

2021. (reversible) (No4)
   7.8468e-07 prot_O14494 [extracellular] + pmet_HMR_6512_REV [extracellular] => FAD [cytosol]
   Genes: PLPP1

2022. (reversible) (No5)
   0.0030864 prot_Q96Q11 [extracellular] + pmet_HMR_6512_REV [extracellular] => FAD [cytosol]
   Genes: TRNT1

2023. (reversible) (No6)
   2.8607e-07 prot_Q13614 [extracellular] + pmet_HMR_6512_REV [extracellular] => FAD [cytosol]
   Genes: MTMR2

2024. (reversible) (No7)
   2.8607e-07 prot_Q9BX95 [extracellular] + pmet_HMR_6512_REV [extracellular] => FAD [cytosol]
   Genes: SGPP1

2025. (reversible) (No8)
   2.8607e-07 prot_Q9Y217 [extracellular] + pmet_HMR_6512_REV [extracellular] => FAD [cytosol]
   Genes: MTMR6

2026. (reversible) (No9)
   7.8468e-07 prot_O43688 [extracellular] + pmet_HMR_6512_REV [extracellular] => FAD [cytosol]
   Genes: PLPP2

2027. (reversible) (No10)
   7.8468e-07 prot_O14495 [extracellular] + pmet_HMR_6512_REV [extracellular] => FAD [cytosol]
   Genes: PLPP3

2028. (reversible) (No1)
   GDP [mitochondria] + GTP [cytosol] + 5.2411e-06 prot_P47895 [extracellular] => GDP [cytosol] + GTP [mitochondria]
   Genes: ALDH1A3

2029. (reversible) (arm)
   ADP [peroxisome] + ATP [cytosol] => pmet_HMR_4908_REV [peroxisome]
   Genes: NME1-NME2 or NME3 or NME4 or NME5 or NME7 or AK9 or NME6 or NME1 or NME2